One subsystem of 2775506928_genes (wtscott31/megasphaera-mjr8396c-gem), a genome-scale metabolic model of an organism or community that the file does not name: 6 reactions and 5 genes.

1. (R)-3-Hydroxytetradecanoly-[acyl-carrier-protein]:UDP-N-acetyl-glucosamine 3-O-(3-hydroxytetradecanoyl)transferase, EC 2.3.1.129
   UDP-N-acetylglucosamine + HMA → UDP-3-O-(beta-hydroxymyristoyl)-N-acetylglucosamine + ACP  (cytosol)
   Genes: 2776381783
   KEGG R04567; MetaNetX MNXR105028

2. UDP-3-O-[(3R)-3-hydroxymyristoyl]-N-acetylglucosamine amidohydrolase, EC 3.5.1.108
   H2O + UDP-3-O-(beta-hydroxymyristoyl)-N-acetylglucosamine ⇌ Acetate + UDP-3-O-(beta-hydroxymyristoyl)-D-glucosamine  (cytosol)
   Genes: 2776381785
   KEGG R04587; MetaNetX MNXR105110

3. (3R)-3-hydroxymyristoyl-[acyl-carrier protein]:UDP-3-O-[(3R)-3-hydroxymyristoyl]-alpha-D-glucosamine N-acetyltransferase, EC 2.3.1.191
   UDP-3-O-(beta-hydroxymyristoyl)-D-glucosamine + HMA → H+ + UDP-2,3-bis(3-hydroxytetradecanoyl)glucosamine + ACP  (cytosol)
   Genes: 2776382017
   KEGG R04550; MetaNetX MNXR105007

4. UDP-2,3-bis[(3R)-3-hydroxymyristoyl]-alpha-D-glucosamine 2,3-bis[(3R)-3-hydroxymyristoyl]-beta-D-glucosaminyl 1-phosphate phosphohydrolase, EC 3.6.1.54
   H2O + UDP-2,3-bis(3-hydroxytetradecanoyl)glucosamine → 2 H+ + UMP + Lipid X  (cytosol)
   KEGG R04549; MetaNetX MNXR105170

5. UDP-2,3-bis(3-hydroxytetradecanoyl)glucosamine:2,3-bis-(3-hydroxytetradecanoyl)-alpha-D-glucosaminyl-1-phosphate 2,3-bis(3-hydroxytetradecanoyl)-glucosaminyltransferase, EC 2.4.1.182
   UDP-2,3-bis(3-hydroxytetradecanoyl)glucosamine + Lipid X ⇌ UDP + Lipid A disaccharide  (cytosol)
   Genes: 2776381781
   KEGG R04606; MetaNetX MNXR101119

6. ATP:2,3,2',3'-tetrakis(3-hydroxytetradecanoyl)-D-glucosaminyl-beta-D-1,6-glucosaminyl-alpha-phosphate 4-O'-phosphotransferase, EC 2.7.1.130
   ATP + Lipid A disaccharide → H+ + ADP + Lipid IV(A)  (cytosol)
   Genes: 2776381778
   KEGG R04657; MetaNetX MNXR104762

Genes: 2776381785, 2776381781, 2776381778, 2776382017, 2776381783

Subsystem: lipid IVA biosynthesis (P. putida)